Vitamin B6 metabolism in Deinococcus geothermalis (strain DSM 11300)
Subsystem of Path2Models BMID000000140599, a genome-scale metabolic model of Deinococcus geothermalis (strain DSM 11300). It holds 19 reactions and 9 genes.
The model assigns no subsystems; reactions are grouped by the KEGG pathway of their KEGG reaction, so a group may be only a fragment of its pathway. Arrows are two-way because the pipeline did not curate directions.

1. Pyridoxamine-5'-phosphate:oxygen oxidoreductase (deaminating) (MNXR4532_i), EC 1.4.3.5
   H2O + pyridoxamine 5'-phosphate(1-) + dioxygen ⇌ NH4(+) + pyridoxal 5'-phosphate + hydrogen peroxide  (intracellular)
   Genes: Dgeo_0443 or MetaCyc_GHMU_457_MONOMER
   KEGG R00277

2. Pyridoxamine:oxygen oxidoreductase (deaminating) (MNXR14875_i), EC 1.4.3.5
   H2O + dioxygen + pyridoxaminium(1+) ⇌ NH4(+) + hydrogen peroxide + pyridoxal  (intracellular)
   Genes: Dgeo_0443
   KEGG R01710

3. ATP:pyridoxal 5'-phosphotransferase (MNXR4538_i), EC 2.7.1.35
   H(+) + pyridoxal 5'-phosphate + ADP ⇌ ATP + pyridoxal  (intracellular)
   Genes: Dgeo_0144 or MetaCyc_GHMU_144_MONOMER
   KEGG R00174

4. Pyridoxine:oxygen oxidoreductase (deaminating) (MNXR4540_i), EC 1.1.3.12, 1.4.3.5
   dioxygen + pyridoxine ⇌ hydrogen peroxide + pyridoxal  (intracellular)
   Genes: Dgeo_0443
   KEGG R01711

5. Pyridoxine:NADP+ 4-oxidoreductase (MNXR6914_i), EC 1.1.1.65
   H(+) + pyridoxal + NADPH ⇌ pyridoxine + NADP(+)  (intracellular)
   Genes: Dgeo_0443
   KEGG R01708

6. ATP:pyridoxine 5'-phosphotransferase (MNXR4539_i), EC 2.7.1.-, 2.7.1.35
   H(+) + pyridoxine 5'-phosphate(2-) + ADP ⇌ ATP + pyridoxine  (intracellular)
   Genes: Dgeo_0144
   KEGG R01909

7. pyridoxine-5'-phosphate phosphohydrolase (MNXR4141_i), EC 3.1.3.74
   H2O + pyridoxine 5'-phosphate(2-) ⇌ pyridoxine + phosphate  (intracellular)
   Genes: Dgeo_0144
   KEGG R01911

8. pyridoxal-5'-phosphate phosphohydrolase (MNXR4543_i), EC 3.1.3.74
   pyridoxal + phosphate ⇌ pyridoxal 5'-phosphate + H2O  (intracellular)
   Genes: Dgeo_0144
   KEGG R00173

9. Pyridoxal 5-phosphate synthase (MNXR60414_i), EC 4.3.3.6
   H(+) + pyridoxal 5'-phosphate + 3 H2O + L-glutamate + phosphate ⇌ D-ribulose 5-phosphate(2-) + L-glutamine zwitterion + D-glyceraldehyde 3-phosphate  (intracellular)
   Genes: Dgeo_1107 or Dgeo_1106
   KEGG R07456

10. Pyridoxine 5-phosphate:oxygen oxidoreductase (MNXR4138_i), EC 1.4.3.5
   dioxygen + pyridoxine 5'-phosphate(2-) ⇌ pyridoxal 5'-phosphate + hydrogen peroxide  (intracellular)
   Genes: Dgeo_0443 or MetaCyc_GHMU_457_MONOMER
   KEGG R00278

11. ATP:pyridoxal 5'-phosphotransferase (MNXR4534_i), EC 2.7.1.35
   H(+) + pyridoxamine 5'-phosphate(1-) + ADP ⇌ ATP + pyridoxaminium(1+)  (intracellular)
   Genes: Dgeo_0144 or MetaCyc_GHMU_144_MONOMER
   KEGG R02493

12. pyridoxamine-5'-phosphate phosphohydrolase (MNXR3064_i), EC 3.1.3.74
   H2O + pyridoxamine 5'-phosphate(1-) ⇌ pyridoxaminium(1+) + phosphate  (intracellular)
   Genes: Dgeo_0144
   KEGG R02494

13. pyridoxine 5'-phosphate synthase (MNXR8716_i), EC 2.6.99.2
   H(+) + 2 H2O + pyridoxine 5'-phosphate(2-) + phosphate ⇌ 3-ammonio-2-oxopropyl phosphate(1-) + 1-deoxy-D-xylulose 5-phosphate(2-)  (intracellular)
   KEGG R05838

14. R07406 (MNXR60406_i), EC 1.1.1.262
   2 H(+) + (2S)-2-amino-3-oxo-4-(phosphonatooxy)butanoate ⇌ 3-ammonio-2-oxopropyl phosphate(1-) + CO(2)  (intracellular)
   KEGG R07406

15. O-Phospho-4-hydroxy-L-threonine phospho-lyase (adding water) (MNXR239_i), EC 4.2.3.1
   H2O + 4-(phosphonooxy)-L-threonine ⇌ 4-hydroxy-L-threonine + phosphate  (intracellular)
   Genes: Dgeo_2252
   KEGG R05086

16. O-Phospho-4-hydroxy-L-threonine:2-oxoglutarate aminotransferase (MNXR32039_i), EC 2.6.1.52
   2-oxoglutarate + 4-(phosphonooxy)-L-threonine ⇌ (R)-3-hydroxy-2-oxo-4-(phosphonatoooxy)butanoate + L-glutamate  (intracellular)
   KEGG R05085

17. 4-phospho-D-erythronate:NAD+ 2-oxidoreductase (MNXR4160_i), EC 1.1.1.290
   H(+) + NADH(2-) + (R)-3-hydroxy-2-oxo-4-(phosphonatoooxy)butanoate ⇌ 4-O-phosphonato-D-erythronate(3-) + NAD(+)  (intracellular)
   Genes: MetaCyc_GHMU_732_MONOMER
   KEGG R04210

18. D-erythrose 4-phosphate:NAD+ oxidoreductase (MNXR1822_i), EC 1.2.1.72
   H2O + D-erythrose 4-phosphate(2-) + NAD(+) ⇌ 2 H(+) + NADH(2-) + 4-O-phosphonato-D-erythronate(3-)  (intracellular)
   Genes: MetaCyc_GHMU_1155_MONOMER
   KEGG R01825

19. NAD-dependent threonine 4-phosphate dehydrogenase (MNXR56517_i), EC 1.1.1.262
   2 H(+) + NADH(2-) + (2S)-2-amino-3-oxo-4-(phosphonatooxy)butanoate ⇌ 4-(phosphonooxy)-L-threonine + NAD(+)  (intracellular)
   KEGG R05681

Genes: Dgeo_1107, Dgeo_1106, Dgeo_0443, MetaCyc_GHMU_457_MONOMER, Dgeo_0144, MetaCyc_GHMU_144_MONOMER, Dgeo_2252, MetaCyc_GHMU_732_MONOMER, MetaCyc_GHMU_1155_MONOMER